Lactobacillus rhamnosus strain Lrh45 (Tjmoutinho/Lactobacillus): Glycolysis / Gluconeogenesis
Organism: Lacticaseibacillus rhamnosus
23 reactions and 43 genes.
The model file names no subsystems; reactions are grouped by the subsystem or pathway that their identifiers have in BiGG, VMH, KEGG or MetaCyc, so a group may be only a fragment of its pathway.

reaction | equation | compartment | EC | gene rule | PMID
ATP:oxaloacetate carboxy-lyase (transphosphorylating;phosphoenolpyruvate-forming) | ATP + Oxaloacetate => ADP + CO2 + Phosphoenolpyruvate | cytosol | 4.1.1.49 | 47715_._174_._peg_._2653 | -
ITP:oxaloacetate carboxy-lyase (adding ITP; phosphoenolpyruvate-forming) | Oxaloacetate + ITP <=> CO2 + Phosphoenolpyruvate + IDP | cytosol | 4.1.1.32 | 47715_._174_._peg_._495 | -
ATP:pyruvate 2-O-phosphotransferase | ATP + Pyruvate <=> ADP + Phosphoenolpyruvate + H+ | cytosol | 2.7.1.40 | 47715_._174_._peg_._2591 or 47715_._174_._peg_._3252 | -
2-phospho-D-glycerate hydro-lyase (phosphoenolpyruvate-forming) | 2-Phospho-D-glycerate <=> H2O + Phosphoenolpyruvate | cytosol | 4.2.1.11 | 47715_._174_._peg_._408 | -
Salicin 6-phosphate glucohydrolase | H2O + Salicin-6P => beta-D-Glucose 6-phosphate + Saligenin | cytosol | 3.2.1.86 | (47715_._174_._peg_._1107 or 47715_._174_._peg_._1465 or 47715_._174_._peg_._1937 or 47715_._174_._peg_._1949 or 47715_._174_._peg_._2128 or 47715_._174_._peg_._2453 or 47715_._174_._peg_._519 or 47715_._174_._peg_._884) or (47715_._174_._peg_._1107 or 47715_._174_._peg_._1465 or 47715_._174_._peg_._1937 or 47715_._174_._peg_._1949 or 47715_._174_._peg_._2128 or 47715_._174_._peg_._2453 or 47715_._174_._peg_._519 or 47715_._174_._peg_._884) | -
beta-D-Glucose 6-phosphate ketol-isomerase | beta-D-Glucose 6-phosphate <=> D-fructose-6-phosphate | cytosol | 5.3.1.9 | 47715_._174_._peg_._2167 or 47715_._174_._peg_._2168 | -
ATP:beta-D-glucose 6-phosphotransferase | ATP + beta-D-Glucose <=> ADP + H+ + beta-D-Glucose 6-phosphate | cytosol | 2.7.1.1, 2.7.1.2 | 47715_._174_._peg_._1838 | -
alpha-D-Glucose 6-phosphate ketol-isomerase | D-glucose-6-phosphate <=> beta-D-Glucose 6-phosphate | cytosol | 5.1.3.15, 5.3.1.9 | 47715_._174_._peg_._2167 or 47715_._174_._peg_._2168 | -
D-Glyceraldehyde-3-phosphate:NAD+ oxidoreductase(phosphorylating) | NAD + Phosphate + Glyceraldehyde3-phosphate <=> NADH + H+ + 1,3-Bisphospho-D-glycerate | cytosol | 1.2.1.12, 1.2.1.59 | 47715_._174_._peg_._1429 | -
ATP:3-phospho-D-glycerate 1-phosphotransferase | ATP + 3-Phosphoglycerate <=> ADP + 1,3-Bisphospho-D-glycerate | cytosol | 2.7.2.3 | 47715_._174_._peg_._1430 or 47715_._174_._peg_._410 | -
3-phospho-D-glycerate 1,2-phosphomutase | H+ + 1,3-Bisphospho-D-glycerate <=> DPG | cytosol | 5.4.2.1, 5.4.2.4 | 47715_._174_._peg_._365 | -
GTP:oxaloacetate carboxy-lyase (adding GTP;phosphoenolpyruvate-forming) | Oxaloacetate + GTP => CO2 + GDP + Phosphoenolpyruvate | cytosol | 4.1.1.32 | 47715_._174_._peg_._495 | -
(S)-Lactate:NAD+ oxidoreductase | NAD + L-Lactate <=> NADH + Pyruvate + H+ | cytosol | 1.1.1.27 | (47715_._174_._peg_._1708 or 47715_._174_._peg_._1978 or 47715_._174_._peg_._2170 or 47715_._174_._peg_._2393 or 47715_._174_._peg_._2977 or 47715_._174_._peg_._458) or (47715_._174_._peg_._1708 or 47715_._174_._peg_._1978 or 47715_._174_._peg_._2170 or 47715_._174_._peg_._2393 or 47715_._174_._peg_._2977 or 47715_._174_._peg_._458) | -
pyruvate:thiamin diphosphate acetaldehydetransferase (decarboxylating) | Pyruvate + TPP + H+ => CO2 + 2-Hydroxyethyl-ThPP | cytosol | 1.2.4.1, 2.2.1.6, 4.1.1.1 | 47715_._174_._peg_._3625 or (47715_._174_._peg_._1499 and 47715_._174_._peg_._1500) | -
2-(alpha-Hydroxyethyl)thiamine diphosphate:lipoamide | Lipoamide + 2-Hydroxyethyl-ThPP <=> TPP + S-Acetyldihydrolipoamide | cytosol | 1.2.4.1 | 47715_._174_._peg_._1499 and 47715_._174_._peg_._1500 | -
acetyl-CoA:enzyme N6-(dihydrolipoyl)lysine S-acetyltransferase | Acetyl-CoA + Dihydrolipoamide <=> CoA + S-Acetyldihydrolipoamide | cytosol | 2.3.1.12 | 47715_._174_._peg_._1498 or 47715_._174_._peg_._2231 | -
D-glyceraldehyde-3-phosphate aldose-ketose-isomerase | Glyceraldehyde3-phosphate <=> Glycerone-phosphate | cytosol | 5.3.1.1 | 47715_._174_._peg_._426 or 47715_._174_._peg_._409 | -
D-Glucose-1-phosphate:D-glucose-1-phosphate 6-phosphotransferase | 2 H+ + 2 Glucose-1-phosphate <=> D-Glucose + alpha-D-glucose-1,6-biphosphate | cytosol | 2.7.1.41 | 47715_._174_._peg_._184 or 47715_._174_._peg_._190 | -
D-glucose 1-epimerase | D-Glucose <=> beta-D-Glucose | cytosol | 5.1.3.3 | 47715_._174_._peg_._3030 or 47715_._174_._peg_._3230 | -
Arbutin 6-phosphate glucohydrolase | H2O + Arbutin-6P => Quinol + beta-D-Glucose 6-phosphate | cytosol | 3.2.1.86 | (47715_._174_._peg_._1107 or 47715_._174_._peg_._1465 or 47715_._174_._peg_._1937 or 47715_._174_._peg_._1949 or 47715_._174_._peg_._2128 or 47715_._174_._peg_._2453 or 47715_._174_._peg_._519 or 47715_._174_._peg_._884) or (47715_._174_._peg_._1107 or 47715_._174_._peg_._1465 or 47715_._174_._peg_._1937 or 47715_._174_._peg_._1949 or 47715_._174_._peg_._2128 or 47715_._174_._peg_._2453 or 47715_._174_._peg_._519 or 47715_._174_._peg_._884) | -
2-Phospho-D-glycerate 2,3-phosphomutase | 2-Phospho-D-glycerate <=> 3-Phosphoglycerate | cytosol | 5.4.2.1, 5.4.2.11, 5.4.2.12 | 47715_._174_._peg_._1515 or 47715_._174_._peg_._1516 or 47715_._174_._peg_._2292 | -
Ethanol:NAD+ oxidoreductase | NAD + Ethanol <=> NADH + H+ + Acetaldehyde | cytosol | 1.1.1.1, 1.1.1.71 | (47715_._174_._peg_._247 or 47715_._174_._peg_._2834) or (47715_._174_._peg_._247 or 47715_._174_._peg_._2834) | -
alpha-D-Glucose 1-phosphate 1,6-phosphomutase | Glucose-1-phosphate <=> D-glucose-6-phosphate | cytosol | 5.4.2.2, 5.4.2.5 | 47715_._174_._peg_._1080 | -